EMBL GEMs Brevibacterium casei S18: Sulfur metabolism
Organism: Brevibacterium casei S18
5 reactions and 3 genes.
The model file names no subsystems; reactions are grouped by the subsystem or pathway that their identifiers have in BiGG, VMH, KEGG or MetaCyc, so a group may be only a fragment of its pathway.

- Reduced FMN + O2 + Taurine → Aminoacetaldehyde + FMN + H+ + H2O + Sulfite in the cytosol. FMNH2 dependent monooxygenase, no gene assigned.
- Aminoacetaldehyde + H2O + NAD+ → Glycine + 2 H+ + NADH in the cytosol. Aminoacetaldehyde oxidation, encoded by WP_009379134.1.
- 5 H+ + 3 NADPH + Sulfite → 3 H2O + Hydrogen sulfide + 3 NADP+ in the cytosol. Sulfite reductase (NADPH2) (EC 1.8.1.2), no gene assigned.
- H2O + Bimane conjugated mycothiol (mtb) → 1D-myo-inositol 2-deoxy-D-glucopyranoside + Acetyl-cystine-bimane in the cytosol. MSHAMID, encoded by WP_009374886.1.
- Acetyl-CoA + Cys-1D-myo-inositol 2-deoxy-D-glucopyranoside → CoA + Mycothiol (reduced) in the cytosol. Mycothiol synthase, encoded by WP_009380433.1.